Tryptophan metabolism in Chlamydophila psittaci (strain ATCC VR-125 / 6BC)
Subsystem of Path2Models BMID000000140742, a genome-scale metabolic model of Chlamydophila psittaci (strain ATCC VR-125 / 6BC). It holds 1 reaction and 1 gene.
The model assigns no subsystems; reactions are grouped by the KEGG pathway of their KEGG reaction, so a group may be only a fragment of its pathway. Arrows are two-way because the pipeline did not curate directions.

1. L-Tryptophan:2-oxoglutarate aminotransferase (MNXR32513_i), EC 2.6.1.27
   2-oxoglutarate + L-tryptophan zwitterion <-> 3-(indol-3-yl)pyruvate + L-glutamate  (intracellular)
   Genes: MetaCyc_GC1A_311_MONOMER